De Novo Triacylglycerol Biosynthesis TG(16:0/22:5(4Z,7Z,10Z,13Z,16Z)/18:2(9Z,12Z)) (SMP0152063)

Organism: Bos taurus
Category: Metabolite Pathway / Metabolic
Propagated by homology from SMP0018083

Summary
A triglyceride (TG, triacylglycerol, TAG, or triacylglyceride) is an ester derived from glycerol and three fatty acids. Triglycerides are the main constituents of body fat in humans and other animals, as well as vegetable fat. They are also present in the blood to enable the bidirectional transference of adipose fat and blood glucose from the liver, and are a major component of human skin oils. (Wikipedia) De novo biosynthesis of triglycerides is also known as the phosphatidic acid pathway, and it is mainly associated with the liver and adipose tissue. All membrane-localized enzymes are coloured dark green in the image. First, dihydroxyacetone phosphate (or glycerone phosphate) from glycolysis is used by the cytosolic enzyme glycerol-3-phosphate dehydrogenase [NAD(+)] to synthesize sn-glycerol 3-phosphate. Second, the mitochondrial outer membrane enzyme glycerol-3-phosphate acyltransferase esterifies an acyl-group to the sn-1 position of sn-glycerol 3-phosphate to form 1-acyl-sn-glycerol 3-phosphate (lysophosphatidic acid or LPA). The next three steps are localized to the endoplasmic reticulum membrane. The enzyme 1-acyl-sn-glycerol-3-phosphate acyltransferase converts LPA into phosphatidic acid (1,2-diacyl-sn-glycerol 3-phosphate) by esterifying an acyl-group to the sn-2 position of the glycerol backbone. Next, magnesium-dependent phosphatidate phosphatase catalyzes the conversion of phosphatidic acid into diacylglycerol. Last, the enzyme diacylglycerol O-acyltransferase synthesizes triacylglycerol from diacylglycerol and a fatty acyl-CoA.

Proteins
Glycerol-3-phosphate dehydrogenase [NAD(+)], cytoplasmic (GPD1, Q5EA88)

Metabolites
Coenzyme A; DG(16:0/22:5(4Z,7Z,10Z,13Z,16Z)/0:0); Dihydroxyacetone phosphate; Glycerol 3-phosphate; Hydrogen Ion; Linoleoyl-CoA; LysoPA(16:0/0:0); NAD; NADH; Osbondoyl-CoA; PA(16:0/22:5(4Z,7Z,10Z,13Z,16Z)); Phosphate; TG(16:0/22:5(4Z,7Z,10Z,13Z,16Z)/18:2(9Z,12Z)); Water

Reactions among these elements
1. Dihydroxyacetone phosphate + NADH => Glycerol 3-phosphate + NAD; catalysed by Glycerol-3-phosphate dehydrogenase [NAD(+)], cytoplasmic (GPD1)
2. LysoPA(16:0/0:0) + Osbondoyl-CoA => Coenzyme A + PA(16:0/22:5(4Z,7Z,10Z,13Z,16Z)); catalysed by 1-Acyl-sn-glycerol-3-phosphate acyltransferase (AGPAT1)
3. PA(16:0/22:5(4Z,7Z,10Z,13Z,16Z)) + Water => DG(16:0/22:5(4Z,7Z,10Z,13Z,16Z)/0:0) + Phosphate; catalysed by Phosphatidate phosphatase
4. DG(16:0/22:5(4Z,7Z,10Z,13Z,16Z)/0:0) + Linoleoyl-CoA => TG(16:0/22:5(4Z,7Z,10Z,13Z,16Z)/18:2(9Z,12Z)) + Coenzyme A; catalysed by Diacylglycerol O-acyltransferase

References
PMID 16305752, PMID 16276094, PMID 11860120, PMID 19393038, PMID 11827942, PMID 12077321